MEint4252 (joshamilton/Hamilton_acI_2017): Pyruvate metabolism
Organism: an organism or community that the file does not name
6 reactions and 8 genes.
The model file names no subsystems; reactions are grouped by the subsystem or pathway that their identifiers have in BiGG, VMH, KEGG or MetaCyc, so a group may be only a fragment of its pathway.

reaction | equation | compartment | EC | gene rule | PMID
(S)-lactaldehyde:NAD+ oxidoreductase | L-Lactaldehyde <=> L-Lactate | cytosol | 1.2.1.-, 1.2.1.21, 1.2.1.22 | MEint4252_CDS_1991 and MEint4252_CDS_1991 | -
(S)-Lactate:ferricytochrome-c 2-oxidoreductase | L-Lactate <=> Pyruvate | cytosol | 1.1.2.3 | MEint4252_CDS_1822 or MEint4252_CDS_1261 or MEint4252_CDS_1666 | -
ATP:pyruvate,orthophosphate phosphotransferase | Pyruvate <=> Phosphoenolpyruvate | cytosol | 2.7.9.1 | MEint4252_CDS_2023 | -
Orthophosphate:oxaloacetate carboxyl-lyase (phosphorylating) | Oxaloacetate <=> Phosphoenolpyruvate | cytosol | 4.1.1.31 | MEint4252_CDS_2038 | -
S-(2-Hydroxyacyl)glutathione hydrolase | (R)-S-Lactoylglutathione => GSH + D-Lactate | cytosol | 3.1.2.6 | MEint4252_CDS_1132 | -
(S)-Malate:NADP+ oxidoreductase(oxaloacetate-decarboxylating) | L-Malate => Pyruvate | cytosol | 1.1.1.40 | MEint4252_CDS_2263 | -

Genes: MEint4252_CDS_1991, MEint4252_CDS_1132, MEint4252_CDS_2263, MEint4252_CDS_2038, MEint4252_CDS_1822, MEint4252_CDS_1261, MEint4252_CDS_1666, MEint4252_CDS_2023